carveme_model (segrelab/GEM-hot1a3): Folate Metabolism
Organism: an organism or community that the file does not name
4 reactions and 4 genes.
The model file names no subsystems; reactions are grouped by the subsystem or pathway that their identifiers have in BiGG, VMH, KEGG or MetaCyc, so a group may be only a fragment of its pathway.

1. Glycine Cleavage System (GLYCL), EC 1.4.4.2, 1.8.1.4, 2.1.2.10
   Glycine + Nicotinamide adenine dinucleotide + 5,6,7,8-Tetrahydrofolate -> CO2 + 5,10-Methylenetetrahydrofolate + Nicotinamide adenine dinucleotide - reduced + Ammonium  (cytosol)
   Genes: WP_014950360.1 and WP_014950394.1

2. Methylenetetrahydrofolate dehydrogenase (NADP) (MTHFD), EC 1.5.1.5
   5,10-Methylenetetrahydrofolate + Nicotinamide adenine dinucleotide phosphate <-> 5,10-Methenyltetrahydrofolate + Nicotinamide adenine dinucleotide phosphate - reduced  (cytosol)
   Genes: WP_061486168.1

3. Methenyltetrahydrofolate cyclohydrolase (MTHFC), EC 1.5.1.15, 3.5.4.9
   H2O + 5,10-Methenyltetrahydrofolate <-> 10-Formyltetrahydrofolate + H+  (cytosol)
   Genes: WP_061486168.1

4. 5,10-methylenetetrahydrofolate reductase (NADH) (MTHFR2), EC 1.5.1.20
   2 H+ + 5,10-Methylenetetrahydrofolate + Nicotinamide adenine dinucleotide - reduced -> 5-Methyltetrahydrofolate + Nicotinamide adenine dinucleotide  (cytosol)
   Genes: WP_014950980.1

Genes: WP_014950360.1, WP_014950394.1, WP_061486168.1, WP_014950980.1